Inositol phosphate metabolism in Actinobacillus pleuropneumoniae serovar 12 str 1096
Subsystem of AGORA2 Actinobacillus pleuropneumoniae serovar 12 str 1096, a genome-scale metabolic model of Actinobacillus pleuropneumoniae serovar 12 str 1096, version 2.01. It holds 8 reactions and 7 genes.

reaction | equation | compartment | EC | gene rule | PMID
1-Phosphatidyl-1D-Myo-Inositol-3, 4-Bisphosphate 4-Phosphohydrolase | H2O + 1-phosphatidyl-1D-myo-inositol 3,4-bisphosphate(5-) -> 1-phosphatidyl-1D-myo-inositol 3-phosphate(3-) + phosphate | cytosol | 3.1.3.66 | APPSER12_RS06685 | -
Inositol-1, 4, 5-Trisphosphate 3-Kinase | ATP + 1D-myo-inositol 1,4,5-trisphosphate(6-) -> ADP + H+ + 1D-myo-inositol 1,3,4,5-tetrakisphosphate(8-) | cytosol | - | DRF63_RS06955 [WP_005598320.1] or WP_005608502.1 or APPSER12_RS06500 | -
Myo-Inositol 1-Phosphatase | H2O + 1D-myo-inositol 1-phosphate(2-) -> myo-inositol + phosphate | cytosol | 3.1.3.25 | APPSER12_RS01175 | -
Inositol-3, 4-Bisphosphate 4-Phosphatase | H2O + 1D-myo-Inositol 3,4-bisphosphate -> 1D-myo-inositol 3-phosphate(2-) + phosphate | cytosol | 3.1.3.66 | APPSER12_RS06685 | -
Myo-Inositol 3-Phosphatase | H2O + 1D-myo-inositol 3-phosphate(2-) -> myo-inositol + phosphate | cytosol | 3.1.3.25 | APPSER12_RS01175 | -
Myo-Inositol 4-Phosphatase | H2O + 1D-myo-inositol 4-phosphate(2-) -> myo-inositol + phosphate | cytosol | 3.1.3.25 | APPSER12_RS01175 | -
myo-Inositol-hexakisphosphate 6-phosphohydrolase | H2O + myo-inositol hexakisphosphate(12-) <-> myo-inositol 1,3,4,5,6-pentakisphosphate(10-) + phosphate | cytosol | - | APPSER12_RS06245 | -
ATP:1-phosphatidyl-1D-myo-inositol-4-phosphate 5-phosphotransferase | ATP + 1-phosphatidyl-1D-myo-inositol 4-phosphate(3-) <-> ADP + H+ + phosphatidylinositol 4,5-bisphosphate | cytosol | - | aroK [WP_005618763.1] | -